One subsystem of AGORA2 Escherichia coli KTE166, a genome-scale metabolic model of Escherichia coli KTE166, version 2.01: 3 reactions and 2 genes.

1. 3-Hydroxy-OPC4-CoA :NAD+ Oxidoreductase
   3-Hydroxy-OPC4-CoA + NAD+ <=> 3-Oxo-OPC4-CoA + H+ + NADH  (cytosol)
   Genes: WKI_RS10320 or WKI_RS02870

2. 3-Hydroxy-OPC6-CoA:NAD+ Oxidoreductase
   3-Hydroxy-OPC6-CoA + NAD+ <=> 3-Oxo-OPC6-CoA + H+ + NADH  (cytosol)
   Genes: WKI_RS10320 or WKI_RS02870

3. 3-Hydroxy-OPC8-CoA:NAD+ Oxidoreductase
   3-Hydroxy-OPC8-CoA + NAD+ <=> 3-Oxo-OPC8-CoA + H+ + NADH  (cytosol)
   Genes: WKI_RS10320 or WKI_RS02870

Genes: WKI_RS10320, WKI_RS02870

Subsystem: Fatty acid biosynthesis